One subsystem of AGORA2 Escherichia coli P0298942 11, a genome-scale metabolic model of Escherichia coli P0298942 11, version 2.01: 26 reactions and 21 genes.

1. 5-dehydro-D-gluconate reductase, EC 1.1.1.69
   5-Dehydro-D-gluconate + H+ + NADPH <=> D-gluconate + NADP+  (cytosol)
   MetaNetX MNXR7181

2. gluconokinase, EC 2.7.1.12
   ATP + D-gluconate => 6-Phospho-D-gluconate + ADP + H+  (cytosol)
   Genes: ECP029894211_RS05025
   Rhea 19436; KEGG R01737; MetaNetX MNXR100390

3. 6-phosphogluconate dehydratase, EC 4.2.1.12
   6-Phospho-D-gluconate => 2-Dehydro-3-deoxy-D-gluconate 6-phosphate + H2O  (cytosol)
   Genes: 1116148.3.2340_2.peg
   MetaNetX MNXR1874

4. 2-dehydro-3-deoxy-phosphogluconate aldolase, EC 4.1.2.14
   2-Dehydro-3-deoxy-D-gluconate 6-phosphate => Glyceraldehyde 3-phosphate + Pyruvate  (cytosol)

5. 2-Deoxy-D-ribose-5-phosphate acetaldehyde-lyase, EC 4.1.2.4
   2-deoxy-D-ribose 5-phosphate(2-) <=> Acetaldehyde + Glyceraldehyde 3-phosphate  (cytosol)
   Genes: ECP029894211_RS00185
   MetaNetX MNXR50871

6. Transaldolase, EC 2.2.1.2
   Glyceraldehyde 3-phosphate + Sedoheptulose 7-phosphate <=> D-Erythrose 4-phosphate + D-Fructose 6-phosphate  (cytosol)
   Genes: 1116148.3.1254_41.peg or 1116148.3.3001_41.peg or 1116148.3.5227_41.peg
   KEGG R01827; MetaNetX MNXR104715

7. Sedoheptulose 1,7-bisphosphate D-glyceraldehyde-3-phosphate-lyase, EC 4.1.2.13
   Sedoheptulose 1,7-bisphosphate <=> Dihydroxyacetone phosphate + D-Erythrose 4-phosphate  (cytosol)
   Genes: ECP029894211_RS08020 or ECP029894211_RS11800
   MetaNetX MNXR2186

8. Transketolase, EC 2.2.1.1
   D-Erythrose 4-phosphate + D-xylulose 5-phosphate(2-) <=> D-Fructose 6-phosphate + Glyceraldehyde 3-phosphate  (cytosol)
   Genes: 1116148.3.3002_42.peg or 1116148.3.3468_42.peg
   KEGG R01830; MetaNetX MNXR104869

9. Transketolase, EC 2.2.1.1
   alpha-D-Ribose 5-phosphate + D-xylulose 5-phosphate(2-) <=> Glyceraldehyde 3-phosphate + Sedoheptulose 7-phosphate  (cytosol)
   Genes: 1116148.3.3002_42.peg or 1116148.3.3468_42.peg
   MetaNetX MNXR104868

10. ATPSedoheptulose 7-phosphate 1-phosphotransferase, EC 2.7.1.11
   ATP + Sedoheptulose 7-phosphate => ADP + H+ + Sedoheptulose 1,7-bisphosphate  (cytosol)
   Genes: ECP029894211_RS02675
   MetaNetX MNXR4174

11. Phosphogluconate Dehydrogenase, EC 1.1.1.351, 1.1.1.44
   6-Phospho-D-gluconate + NADP+ => CO2 + NADPH + D-ribulose 5-phosphate(2-)  (cytosol)
   Genes: 1116148.3.2562_18.peg
   Rhea 10119; KEGG R01528; MetaNetX MNXR100389

12. Ribulose 5-Phosphate 3-Epimerase, EC 5.1.3.1
   D-ribulose 5-phosphate(2-) <=> D-xylulose 5-phosphate(2-)  (cytosol)
   Genes: ECP029894211_RS05280
   KEGG R01529; MetaNetX MNXR104083

13. Ribose-5-Phosphate Isomerase, EC 5.3.1.6
   alpha-D-Ribose 5-phosphate <=> D-ribulose 5-phosphate(2-)  (cytosol)
   MetaNetX MNXR104084

14. Deoxyribokinase, EC 2.7.1.15
   ATP + 2-deoxy-D-ribose => 2-deoxy-D-ribose 5-phosphate(2-) + ADP + H+  (cytosol)
   Genes: ECP029894211_RS03455
   Rhea 30874; KEGG R02750; MetaNetX MNXR97781

15. 2-Deoxy-D-Ribose 1-Phosphate 1, 5-Phosphomutase Ec:5.4.2.7
   2-Deoxy-D-ribose 1-phosphate <=> 2-deoxy-D-ribose 5-phosphate(2-)  (cytosol)
   Genes: ECP029894211_RS00175
   MetaNetX MNXR4396

16. beta-D-Glucose-6-phosphateNADP+ 1-oxoreductase, EC 1.1.1.49
   beta-D-glucose 6-phosphate + NADP+ <=> 6-phospho-D-glucono-1,5-lactone + H+ + NADPH  (cytosol)
   Genes: 1116148.3.2341_46.peg
   MetaNetX MNXR2456

17. 6-Phosphogluconolactonase, EC 3.1.1.31
   6-phospho-D-glucono-1,5-lactone + H2O => 6-Phospho-D-gluconate + H+  (cytosol)
   Genes: 1116148.3.1160_32.peg
   Rhea 12559; KEGG R02035; MetaNetX MNXR102539

18. glucose 6-phosphate dehydrogenase
   D-Glucose 6-phosphate + NADP+ => 6-phospho-D-glucono-1,5-lactone + H+ + NADPH  (cytosol)
   Genes: 1116148.3.2341_46.peg

19. Glucose dehydrogenase (ubiquinone-8 as acceptor), periplasmatic
   D-glucose [periplasm] + H2O [periplasm] + Ubiquinone-8 [cytosol] => D-gluconate [periplasm] + H+ [periplasm] + Ubiquinol-8 [cytosol]

20. L-idonate 5-dehydrogenase, EC 1.1.1.264
   5-Dehydro-D-gluconate + H+ + NADH <=> L-Idonate + NAD+  (cytosol)
   MetaNetX MNXR21918

21. Phosphopentomutase, EC 5.4.2.-, 5.4.2.2, 5.4.2.7
   alpha-D-Ribose 1-phosphate <=> alpha-D-Ribose 5-phosphate  (cytosol)
   Genes: ECP029894211_RS00175
   MetaNetX MNXR103115

22. Phosphoribosylpyrophosphate Synthetase, EC 2.7.6.1
   ATP + alpha-D-Ribose 5-phosphate <=> AMP + H+ + 5-Phospho-alpha-D-ribose 1-diphosphate  (cytosol)
   Genes: ECP029894211_RS16045
   MetaNetX MNXR103215

23. Ribokinase, EC 2.7.1.15
   ATP + D-ribose => ADP + H+ + alpha-D-Ribose 5-phosphate  (cytosol)
   Genes: ECP029894211_RS03455
   MetaNetX MNXR103431

24. D-Ribulokinase, EC 2.7.1.47
   ATP + D-ribulose => ADP + H+ + D-ribulose 5-phosphate(2-)  (cytosol)
   Genes: ECP029894211_RS21975 or ECP029894211_RS08620

25. L-ribulokinase (L-ribulose), EC 2.7.1.16
   ATP + L-Ribulose => ADP + H+ + L-Ribulose 5-phosphate  (cytosol)
   Genes: ECP029894211_RS21975
   MetaNetX MNXR5448

26. Xylulokinase, EC 2.7.1.17
   ATP + D-xylulose => ADP + H+ + D-xylulose 5-phosphate(2-)  (cytosol)
   Genes: ECP029894211_RS04410
   KEGG R01639; MetaNetX MNXR105255

Subsystem: Pentose phosphate pathway